One subsystem of 382_genome (pavan-kumar-s/community_modelling), a genome-scale metabolic model of an organism or community that the file does not name: 4 reactions and 6 genes.

1. 4-Hydroxymuconic-semialdehyde:NAD+ oxidoreductase, EC 1.2.1.61
   H2O + NAD + 4-Hydroxymuconic semialdehyde -> 2 H+ + NADH + Maleylacetate  (cytosol)
   Genes: NODE_1_2304621_2303086 or NODE_1_3634426_3632957 or NODE_1_39942_41363 or NODE_1_1273578_1275023 or NODE_1_16420_17856 or NODE_1_124058_122715

2. 3-oxoadipate:NAD+ oxidoreductase, EC 1.3.1.32
   H+ + NADH + Maleylacetate -> NAD + 3-Oxoadipate  (cytosol)
   Genes: NODE_1_3634426_3632957 or NODE_1_2304621_2303086 or NODE_1_39942_41363 or NODE_1_1273578_1275023 or NODE_1_16420_17856 or NODE_1_124058_122715

3. 3-oxoadipate:NADP+ oxidoreductase, EC 1.3.1.32
   H+ + NADPH + Maleylacetate -> NADP + 3-Oxoadipate  (cytosol)
   Genes: NODE_1_3634426_3632957 or NODE_1_2304621_2303086 or NODE_1_39942_41363 or NODE_1_1273578_1275023 or NODE_1_16420_17856 or NODE_1_124058_122715

4. maleylacetate reductase, EC 1.3.1.32
   H+ + NADH + 5-Methylmaleylacetate -> NAD + 2-Methyl-3-oxoadipate  (cytosol)
   Genes: NODE_1_3634426_3632957 or NODE_1_2304621_2303086 or NODE_1_39942_41363 or NODE_1_1273578_1275023 or NODE_1_16420_17856 or NODE_1_124058_122715

Subsystem: 4-hydroxyacetophenone degradation